One subsystem of Model Exported from COBRA Toolbox (emilpaulitz/PCM), a genome-scale metabolic model of Arabidopsis thaliana: 3 reactions and 11 genes.

- alpha-Ketoglutarate, 2-Oxoglutarate + Glutamine + 2 H+, proton + 2 Reduced ferredoxin → 2 Glutamate + 2 Oxidized ferredoxin in the chloroplast. L-glutamate:ferredoxin oxidoreductase (transaminating) (EC 1.4.7.1), encoded by LOC11415038 or LOC25482265 or lcl_NC_053042.1_prot_XP_013466268.1_1116 or lcl_NC_053042.1_prot_XP_024631241.1_1117 or lcl_NC_053048.1_prot_XP_003625007.2_3339.
- Adenosine 5-triphosphate + Ammonia + Glutamate → Adenosine 5-diphosphate + Orthophosphate + Glutamine + H+, proton in the chloroplast. Gln synthetase (EC 6.3.1.2), encoded by LOC120575736 or LOC25486062 or lcl_NC_053043.1_prot_XP_013462707.1_951 or lcl_NC_053044.1_prot_XP_003600702.1_2624 or lcl_NC_053046.1_prot_XP_003616263.1_3548 or lcl_NC_053047.1_prot_XP_003619869.1_2382.
- NADH + alpha-Ketoglutarate, 2-Oxoglutarate + Glutamine + H+, proton → NAD+ + 2 Glutamate in the chloroplast. L-glutamate:NAD+ oxidoreductase (transaminating) (EC 1.4.1.14), encoded by lcl_NC_053042.1_prot_XP_013466268.1_1116 or lcl_NC_053042.1_prot_XP_024631241.1_1117.

Subsystem: MetaCyc:Inorganic Nitrogen Assimilation